output_orthofinder_from_IAI1 (PaulineGHG/aucomana): N-acetylneuraminate and N-acetylmannosamine degradation I
Organism: an organism or community that the file does not name
3 reactions and 3 genes.

- N-acetylneuraminate <=> pyruvate + N-Acetyl-D-mannosamine in the cytosol. N-acetylneuraminate lyase, encoded by UTI89_C3655.
- N-Acetyl-D-mannosamine + ATP => H+ + N-acetyl-D-mannosamine 6-phosphate + ADP in the cytosol. putative N-acetylmannosamine kinase, encoded by UTI89_C3652.
- N-acetyl-D-mannosamine 6-phosphate <=> N-acetyl-D-glucosamine 6-phosphate in the cytosol. N-acetyl-D-mannosamine-6-phosphate epimerase, encoded by UTI89_C3653.

Genes: UTI89_C3655, UTI89_C3653, UTI89_C3652